161.90 (emmamglass/Bacterial_Pathogens_GENRE_Database): Glyoxylate and dicarboxylate metabolism
Organism: Treponema pallidum subsp. pallidum
3 reactions and 3 genes.
The model file names no subsystems; reactions are grouped by the subsystem or pathway that their identifiers have in BiGG, VMH, KEGG or MetaCyc, so a group may be only a fragment of its pathway.
Gene identifiers with a prefix, such as tpa:TP_0568, appear to be sequence matches in KEGG and can belong to other species.

1. 2-Keto-4-Hydroxyglutaric Aldolase (rxn18964_c), EC 4.1.3.16, 4.1.3.42
   4-Hydroxy-2-oxoglutarate <=> Pyruvate + Glyoxalate  (cytosol)
   Genes: tpa:TP_0568

2. Phosphoglycolate Phosphatase, Glyoxysomal (rxn35247_c), EC 3.1.3.18
   2-Phosphoglycolate + H2O => Glycolate + Phosphate  (cytosol)
   Genes: tpi:TREPR_1028 or tpp:TPASS_0554

3. glycine synthase (rxn00908_c), EC 1.4.4.2, 1.8.1.4, 2.1.2.10
   NAD + Glycine + Tetrahydrofolate <=> NADH + CO2 + NH3 + 5-10-Methylenetetrahydrofolate  (cytosol)

Genes: tpa:TP_0568, tpi:TREPR_1028, tpp:TPASS_0554